1224745.3 (emmamglass/PATHGENN): Reactions with no subsystem
Organism: Clostridioides difficile BJ08
94 reactions and 181 genes.
The model names genes by KEGG entries, such as cpo:COPRO5265_1143. These are probably homologs, not this organism's own genes.

1. N-Acetylmuramoyl-Ala amidohydrolase (rxn02875_c), EC 3.5.1.28
   N-Acetylmuramoyl-Ala + H2O <-> N-Acetyl-D-muramoate + L-Alanine  (cytosol)
   Genes: cpo:COPRO5265_1143 or cdc:CD196_0734 or pdc:CDIF630_02416 or meku:HUW50_01510 or ctyk:CTK_C04620 or pdc:CDIF630_03024 or cdc:CD196_2625 or roc:HF520_02550 or dtn:DTL3_1149 or csq:CSCA_5254 or phx:KGNDJEFE_00736 or pdc:CDIF630_03047 or carg:RSJ17_10895 or bacy:QF06_16205 or micg:GJV80_20440 or cdf:CD630_18980 or eat:EAT1b_2208 or cdrk:B9W14_18950 or bacq:DOE78_23035 or cno:NT01CX_2157 or aqt:FN924_06715 or cbk:CLL_A3205 or cdf:CD630_35630 or aur:HMPREF9243_1865 or ctyk:CTK_C04630 or pek:FFJ24_018405 or cdc:CD196_1488 or ddr:Deide_2p01850 or cbol:CGC65_22710

2. Protein biosynthesis (protein_rxn)
   0.5 L-Isoleucine + 0.5 L-Leucine + 0.5 L-Valine + 0.5 L-Alanine + 0.25 L-Arginine + 0.5 L-Asparagine + 0.5 L-Aspartate + 0.05 L-Cysteine + 0.25 L-Glutamine + 0.5 L-Glutamate + 0.5 Glycine + 0.05 L-Histidine + 0.5 L-Lysine + 0.25 L-Methionine + 0.5 L-Phenylalanine + 0.25 L-Proline + 0.5 L-Serine + 0.5 L-Threonine + 0.05 L-Tryptophan + 0.25 L-Tyrosine + H2O + 20 ATP -> Protein biosynthesis + 20 ADP + 20 Phosphate  (cytosol)

3. Biomass Reaction (biomass_GmNeg)
   0.4 Protein biosynthesis + 0.15 RNA transcription + 0.05 DNA replication + 0.05 Lipid + 0.2 Cofactor Pool + 20 H2O + 20 ATP -> Biomass + 20 ADP + 20 Phosphate  (cytosol)

4. Pled (rxn26310_c), EC 2.7.7.65
   2 GTP <-> 2 PPi + 2 H+ + cdiGMP  (cytosol)
   Genes: ddf:DEFDS_0740 or gpa:GPA_18190 or mls:MSLAZ_1145 or nap:C3L23_05350 or hebr:AEBR_0662 or sul:SYO3AOP1_1477 or mfz:AOB57_012800 or mbu:Mbur_1899 or gph:GEMMAAP_03145 or amyt:AMYT_2173 or cdrk:B9W14_01885 or emt:CPZ25_011810 or brn:D1F64_13535 or gtl:EP073_00665 or acp:A2cp1_2397 or mpli:E1742_00420 or gba:J421_2715 or tjr:TherJR_1765 or mpy:Mpsy_3013 or mzi:HWN40_06070 or minf:MESINF_0020 or jal:BZG29_19220 or wen:wHa_01880 or clj:CLJU_c28290 or aar:Acear_0873 or csq:CSCA_1944 or orm:HTY61_05640 or aell:AELL_1564 or mmaz:MmTuc01_3093 or afl:Aflv_1936 or kst:KSMBR1_1896 or mpz:Marpi_0688 or mgm:Mmc1_2943 or pdc:CDIF630_00650 or ome:OLMES_3581 or mbu:Mbur_2108 or mev:Metev_1159 or cpaf:C6V80_04745 or nap:C3L23_00405 or ahs:AHALO_0538 or apai:APAC_1791 or pht:BLM14_10260 or siv:SSIL_1915 or pseg:D3H65_14115 or cthd:CDO33_10005

5. Phosphodiesterase (Misleading) (rxn26073_c), EC 3.1.4.52
   cdiGMP + H2O <-> 5'-Phosphoguanylyl(3'->5')guanosine + H+  (cytosol)
   Genes: gxy:GLX_04210 or enr:H650_10540 or enf:AKI40_0896 or kna:B0W47_00965 or vcx:VAA049_1151 or ksc:CD178_02739 or pzu:PHZ_c0552 or cko:CKO_00437

6. Glycodeoxycholate amidohydrolase (rxn03094_c), EC 3.5.1.24
   Glycodeoxycholate + H2O <-> Deoxycholate + Glycine  (cytosol)
   Genes: micb:MicB006_2476

7. Taurodeoxycholate amidohydrolase (rxn03095_c), EC 3.5.1.24
   Taurodeoxycholate + H2O <-> Taurine + Deoxycholate  (cytosol)
   Genes: micb:MicB006_2476

8. Se-Adenosylselenohomocysteine hydrolase (rxn03378_c), EC 3.3.1.1
   Se-Adenosylselenohomocysteine + H2O <-> Selenohomocysteine + Adenosine  (cytosol)
   Genes: prg:RB151_009590

9. ATP:N-acetyl-D-glucosamine 1-phosphotransferase (rxn15882_c), EC 2.7.1.162
   N-Acetyl-beta-D-glucosamine + ATP <-> 2-acetamido-2-deoxy-1-O-phosphonato-alpha-D-glucopyranose + ADP + H+  (cytosol)
   Genes: mro:MROS_1678 or rtr:RTCIAT899_CH00165

10. rxn03282 (rxn03282_c), EC 1.1.1.1
   5beta-Cholestane-3alpha,7alpha,26-triol + NAD <-> 3alpha,7alpha-Dihydroxy-5beta-cholestan-26-al + NADH + H+  (cytosol)
   Genes: toc:Toce_0214

11. 3alpha,7alpha-Dihydroxy-5beta-cholestan-26-al:NAD+ oxidoreductase (rxn33557_c), EC 1.2.1.3
   H2O + NAD + 3alpha,7alpha-Dihydroxy-5beta-cholestan-26-al <-> 3alpha,7alpha-Dihydroxy-5beta-cholestanate + NADH + 2 H+  (cytosol)
   Genes: cdc:CD196_2070

12. (5-L-Glutamyl)-Peptide:Se-Methylselenocysteine 5-Glutamyltransferase (rxn06817_c), EC 2.3.2.2
   Se-Methylselenocysteine + (5-L-Glutamyl)-peptide <-> 5-L-Glutamyl-Se-methylselenocysteine + Peptide  (cytosol)
   Genes: hpaz:K756_11830 or cdf:CD630_15340

13. gamma-glutamyltranspeptidase family protein (rxn31675_c), EC 2.3.2.2
   Leukotriene C4 + H2O <-> LTD4 + 2-Aminoglutaric acid  (cytosol)
   Genes: hpaz:K756_11830 or cdf:CD630_15340

14. Gamma Glutamyl Beta Aminopropiononitrile Amidohydrolase (rxn31443_c)
   2-Aminoglutaric acid + H+ + L-3-Cyanoalanine -> gamma-Glutamyl-3-aminopropiononitrile + H2O + CO2  (cytosol)
   Genes: hpaz:K756_11830 or cdf:CD630_15340

15. 2-oxoglutarate synthase (rxn31312_c), EC 1.2.7.3
   CO2 + H+ + Succinyl-CoA + Reducedferredoxin <-> CoA + 2-Oxoglutarate + Oxidizedferredoxin  (cytosol)
   Genes: cdf:CD630_01180 or cdf:CD630_21991 or pdc:CDIF630_02671 or cdf:CD630_01160 or pdc:CDIF630_02670 or cdf:CD630_21980 or pfu:PF1771 or cdf:CD630_01170 or cdf:CD630_21970 or pdc:CDIF630_02672 or cdf:CD630_01150 or pdc:CDIF630_02669 or pdc:CDIF630_02431

16. (FeFe)-hydrogenase (rxn35454_c), EC 1.12.7.2, 1.12.99.-
   2 H+ + 2 Reducedferredoxin <-> 2 Oxidizedferredoxin + H2  (cytosol)
   Genes: ctc:CTC_02417 or slp:Slip_1534 or pca:Pcar_2502

17. E 4 Hydroxy 3 Methylbut 2 En 1 Yl Diphosphate Oxidized Ferredoxin Oxidoreductase Hydrating (rxn31548_c)
   10 H+ + 5 2-C-methyl-D-erythritol2-4-cyclodiphosphate + 2 Reducedferredoxin <-> 5 H2O + 5 1-Hydroxy-2-methyl-2-butenyl 4-diphosphate + 2 Oxidizedferredoxin  (cytosol)

18. rxn41598_c, EC 1.18.6.2
   40 H2O + 40 ATP + N2 + 12 Reduced-ferredoxins <-> 40 ADP + 40 Phosphate + 2 NH3 + 26 H+ + 3 H2 + 12 Oxidized-ferredoxins  (cytosol)

19. Cytochrome C Oxidase (rxn33884_c), EC 1.7.2.1, 1.9.3.1
   4 Cytochrome c2+ + O2 + 4 H+ <-> 4 Cytochrome c3+ + 2 H2O  (cytosol)
   Genes: hhy:Halhy_4875

20. NADH:(quinone-acceptor) oxidoreductase (rxn06429_c), EC 1.6.5.2
   Vitamin K + NADH + H+ <-> Reduced Vitamin K + NAD  (cytosol)
   Genes: mhi:Mhar_2273 or dto:TOL2_C35980 or dwd:DSCW_49790 or cdc:CD196_1330 or cdf:CD630_08100 or rpj:N234_36945 or dat:HRM2_16600 or bbp:BBPR_1114

21. Atp:L-Selenomethione S-Adenosyltransferase (rxn03264_c), EC 2.5.1.6
   Selenomethionine + H2O + ATP <-> Se-Adenosylselenomethionine + Phosphate + PPi + H+  (cytosol)
   Genes: cdf:CD630_01300

22. 6-Phospho-Beta-D-Glucosyl-(1->4)-D-Glucose 6-Phosphoglucohydrolase (rxn15078_c), EC 3.2.1.86
   cellobiose 6-phoshate + H2O <-> beta-D-Glucose + beta-D-Glucose 6-phosphate  (cytosol)
   Genes: cdf:CD630_08180 or cdc:CD196_0374 or cdf:CD630_30950 or cdc:CD196_2927 or cdf:CD630_31360 or cdf:CD630_31150 or cdf:CD630_31240 or pdc:CDIF630_03362 or cdc:CD196_2731

23. Aconitate Hydratase, Glyoxysome (rxn35518_c), EC 4.2.1.3
   Citrate <-> Isocitrate  (cytosol)
   Genes: cdf:CD630_08330

24. Purine-Nucleoside:Phosphate Ribosyltransferase (rxn01684_c), EC 2.4.2.1
   Purine + Ribose 1-phosphate -> Nebularine + Phosphate  (cytosol)
   Genes: cdc:CD196_1084 or ols:Olsu_1422

25. O3-Acetyl-L-serine acetate-lyase (adding hydrogen sulfide) (rxn33241_c), EC 2.5.1.47, 2.5.1.49
   H2S2O3 + O-Acetyl-L-serine + trdrd <-> Acetate + H+ + Sulfite + L-Cysteine + trdox  (cytosol)
   Genes: pfla:Pflav_073950 or cdf:CD630_15940 or cdf:CD630_16650 or cdf:CD630_18250

26. Citrate Oxaloacetate-Lyase (Forming Acetate From The Pro-S Carboxymethyl Group Of Citrate) (rxn00265_c), EC 4.1.3.6
   Citrate <-> Acetate + Oxaloacetate  (cytosol)
   Genes: rhb:NY08_5174

27. Hydrogen Sulfide Nadp Oxidoreductase (rxn31408_c)
   3 H2O + NADP + H2S <-> NADPH + 5 H+ + Sulfite  (cytosol)
   Genes: tsh:Tsac_1655 or cdf:CD630_22330 or cdf:CD630_22310 or cdf:CD630_22320

28. Nicotinate Nucleotide Pyrophosphate Phosphoribosyltransferase Carboxylating (rxn31437_c)
   3 Quinolinate + H+ + 5 PRPP -> 6 PPi + 13 CO + 3 Nicotinate ribonucleotide  (cytosol)
   Genes: pdc:CDIF630_02610

29. acetyl-CoA:corrinoid protein O-acetyltransferase (rxn12080_c), EC 2.3.1.169
   Acetyl-CoA + 2 H+ + Corrinoid <-> CoA + CO + Methylcorrinoid  (cytosol)
   Genes: cdf:CD630_07280

30. methanethiol:[Co(I) corrinoid protein] Co-methyltransferase (rxn39963_c)
   MTTL + Corrinoid <-> H2S + Methylcorrinoid  (cytosol)

31. Methanol Hydrogen Peroxide Oxidoreductase (rxn31397_c), EC 1.11.1.21, 1.11.1.6, 1.11.1.7
   Methanol + H2O2 -> 2 H2O + Formaldehyde  (cytosol)
   Genes: rsa:RSal33209_0845

32. 3'(2'),5'-BISPHOSPHATE-NUCLEOTIDASE-RXN (rxn32810_c), EC 3.1.3.7
   Adenosine 3-5-bisphosphate + H2O -> Phosphate + AMP  (cytosol)
   Genes: cdc:CD196_1175 or txy:Thexy_1257 or oho:Oweho_1258 or dal:Dalk_2742 or kst:KSMBR1_2007

33. Cyanoglycoside glucohydrolase (rxn32425_c), EC 3.2.1.21
   Cyanoglycoside + H2O <-> Cyanohydrin + D-Glucose  (cytosol)
   Genes: now:GBF35_11770 or noa:BKM31_32915

34. B-Galactosidase (rxn29965_c), EC 3.2.1.108, 3.2.1.23
   D-Glucose + Galactose -> LACT + H2O  (cytosol)
   Genes: mbas:ALGA_0699

35. CTP:tRNA cytidylyltransferase (rxn16221_c), EC 2.7.7.72
   tRNA with a 3' cytidine + CTP <-> tRNA with a 3' CC + PPi + H+  (cytosol)
   Genes: carg:RSJ17_11065 or taci:TDSAC_1224 or cdc:CD196_2312

36. ATP:tRNA adenylyltransferase (rxn16223_c), EC 2.7.7.72
   tRNA with a 3' CC + ATP <-> tRNA with a 3' CCA end + PPi + H+  (cytosol)
   Genes: carg:RSJ17_11065 or taci:TDSAC_1224 or cdc:CD196_2312

37. tRNA-guanine:queuine tRNA-ribosyltransferase (rxn06485_c), EC 2.4.2.29
   Base Q + tRNA guanine <-> tRNA queuine + Guanine  (cytosol)
   Genes: cdf:CD630_28020 or psf:PSE_3210

38. precorrin-6Y C5,15-methyltransferase (decarboxylating) (rxn04051_c), EC 2.1.1.132
   Cobalt-precorrin 6B + 2 S-Adenosyl-L-methionine <-> Cobalt-precorrin 8 + CO2 + 2 S-Adenosyl-homocysteine + H+  (cytosol)
   Genes: cdf:CD630_34280 or mfs:MFS40622_0928 or cdc:CD196_3203

39. Monocarboxylic acid amide amidohydrolase (rxn06522_c), EC 3.5.1.4
   Monocarboxylic acid amide + H2O <-> Carboxylic acid + NH3  (cytosol)
   Genes: fbt:D770_25305 or vei:Veis_0353 or lagg:B0E33_10030

40. ATP:adenylylsulfate 3'-phosphotransferase (rxn03372_c), EC 2.7.1.25
   ATP + Adenylylselenate <-> 3'-Phosphoadenylylselenate + ADP + H+  (cytosol)
   Genes: rpd:RPD_1153 or cace:CACET_c13400 or dvn:HQ394_03370 or siw:GH266_22410

41. UDP-glucose:ditrans,octacis-undecaprenyl-phosphate glucose phosphotransferase (rxn16485_c), EC 2.7.8.31
   (2Z,6Z,10Z,14Z,18Z,22Z,26Z,30Z,34E,38E)-3,7,11,15,19,23,27,31,35,39,43-undecamethyltetratetraconta-2,6,10,14,18,22,26,30,34,38,42-undecaen-1-yl phosphate + UDP-glucose <-> alpha-D-Glucopyranosyl-diphospho-ditrans,octacis-undecaprenol + UMP  (cytosol)
   Genes: pbor:BSF38_00473

42. Diphthine:ammonia ligase (ADP-forming) (rxn06425_c), EC 6.3.1.14, 6.3.2.22
   Diphthine + ATP + NH3 <-> Diphthamide + ADP + Phosphate + H+  (cytosol)
   Genes: pdc:CDIF630_01578

43. [enzyme]-S-sulfanylcysteine:tRNA-uridine sulfurtransferase(ATP-hydrolysing) (rxn14132_c), EC 2.8.1.4
   tRNA uridine + C15812 + ATP <-> tRNA containing s2U + C15811 + PPi + AMP  (cytosol)
   Genes: rxy:Rxyl_1354 or pdc:CDIF630_01434

44. 2-Propyn-1-al:NAD+ oxidoreductase (rxn32956_c), EC 1.2.1.3
   2-Propyn-1-al + H2O + NAD <-> Propynoate + NADH + 2 H+  (cytosol)
   Genes: cdc:CD196_2070

45. 4-(phosphonooxy)threonine:NAD oxidoreductase (rxn11663_c), EC 1.1.1.262
   NAD + 4-(Phosphonooxy)-threonine -> NADH + CO2 + 3-Amino-2-oxopropyl phosphate  (cytosol)
   Genes: rhj:HZY79_12550

46. Fructokinase (rxn33497_c), EC 2.7.1.1, 2.7.1.4
   ATP + D-Fructose <-> ADP + H+ + D-fructose-6-phosphate  (cytosol)
   Genes: cdc:CD196_1726

47. Dihydrolipoamide Dehydrogenase (rxn38078_c), EC 1.8.1.4
   Dihydrolipoamide + NAD <-> NADH + H+ + Lipoamide  (cytosol)
   Genes: cdf:CD630_07230

48. 3-Methyl-2-Oxobutanoate:Lipoamide Oxidoreductase(Decarboxylating And Acceptor-2-Methylpropanoylating) (rxn30541_c), EC 1.2.4.4
   Lipoamide + H+ + 3-Methyl-2-oxobutanoate -> S-(2-Methylpropionyl)-dihydrolipoamide + CO2  (cytosol)
   Genes: vbs:EGM51_15505

49. 2-oxoisovalerate dehydrogenase, putative / 3-methyl-2-oxobutanoate dehydrogenase, putative / branched-chain alpha-keto acid dehydrogenase E1 alpha subunit, putative (rxn31250_c), EC 1.2.4.4
   2-Oxo-3-methylvalerate + H+ + Lipoamide <-> S-(2-Methylbutanoyl)-dihydrolipoamide + CO2  (cytosol)
   Genes: vbs:EGM51_15505

50. Histidinol dehydrogenase (rxn28381_c), EC 1.1.1.23
   H2O + 2 NAD + L-Histidinol <-> 2 NADH + 3 H+ + L-Histidine  (cytosol)
   Genes: cdf:CD630_15820

51. glutathione-disulfide reductase (rxn34789_c), EC 1.8.1.7
   NADH + H+ + Oxidized glutathione <-> NAD + 2 GSH  (cytosol)
   Genes: llm:llmg_2331

52. Sterol Nadph Oxygen Oxidoreductase 14 Methyl Cleaving (rxn31478_c)
   2 Obtusifoliol + 2 NADPH + 3 O2 -> 2 delta8,14 -Sterol + 2 H2O + 2 NADP + 2 Formate + 4 H+  (cytosol)
   Genes: mmob:F6R98_20975

53. Lanosterol Nadph Oxygen Oxidoreductase 14 Methyl Cleaving (rxn31477_c)
   2 Lanosterol + 2 NADPH + 3 O2 -> 2 4,4-Dimethyl-5alpha-cholesta-8,14,24-trien-3beta-ol + 2 H2O + 2 NADP + 2 Formate + 4 H+  (cytosol)
   Genes: mmob:F6R98_20975

54. Udp Glucose Nad 6 Oxidoreductase (rxn31394_c)
   H2O + NAD + UDP-glucose -> UDPglucuronate + NADH + 4 H+  (cytosol)
   Genes: cdf:CD630_27710

55. UDP-N-acetyl-D-glucosamine:protein-O-beta-N-acetyl-D-glucosaminyl transferase (rxn16520_c), EC 2.4.1.255
   [Protein]-L-serine + UDP-N-acetylglucosamine <-> [Protein]-3-O-(N-acetyl-D-glucosaminyl)-L-serine + UDP  (cytosol)
   Genes: aba:Acid345_4728

56. dTDPglucose 4-epimerase (rxn32605_c), EC 5.1.3.2
   dTDPglucose <-> dTDP-galactose  (cytosol)
   Genes: cdc:CD196_2555

57. (S)-2-Acetolactate pyruvate-lyase (carboxylating) (rxn34626_c), EC 2.2.1.6
   2-Hydroxyethyl-ThPP + Pyruvate <-> TPP + (2S)-2-hydroxy-2-methyl-3-oxobutanoate  (cytosol)
   Genes: cdf:CD630_15660

58. (S)-2-Aceto-2-hydroxybutanoate pyruvate-lyase (carboxylating) (rxn31792_c), EC 2.2.1.6
   2-Oxobutyrate + 2-Hydroxyethyl-ThPP <-> TPP + 2-Aceto-2-hydroxybutanoate  (cytosol)
   Genes: cdf:CD630_15660

59. 2-Acetolactate pyruvate-lyase (carboxylating) (rxn33391_c), EC 2.2.1.6
   Pyruvate + 2-Hydroxyethyl-ThPP <-> TPP + ALCTT  (cytosol)
   Genes: cdf:CD630_15660

60. myristoyl-UDP-glucosyltransferase (monoglucosyl) (rxn10281_c)
   1,2-Diacyl-sn-glycerol ditetradecanoyl + UDP-glucose <-> Monoglucosyl-1,2 dimyristoylglycerol + UDP  (cytosol)

61. myristoyl-UDP-glucosyltransferase (diglucosyl) (rxn10272_c)
   UDP-glucose + Monoglucosyl-1,2 dimyristoylglycerol <-> Diglucosyl-1,2 dimyristoylglycerol + UDP  (cytosol)

62. Lipid composition (lipid_rxn)
   0.005 Phosphatidylglycerophosphate ditetradecanoyl + 0.005 Phosphatidylglycerophosphate dihexadecanoyl + 0.005 Phosphatidylglycerol dioctadecanoyl + 0.005 Diglucosyl-1,2 dipalmitoylglycerol + 0.005 Diglucosyl-1,2 dimyristoylglycerol + 0.005 Monoglucosyl-1,2 dipalmitoylglycerol + 0.005 Monoglucosyl-1,2 dimyristoylglycerol -> Lipid  (cytosol)

63. Protoporphyrinogen oxidase (rxn28460_c), EC 1.3.3.4
   3 O2 + 6 H+ + ProtoporphyrinogenIX <-> 6 H2O + Protoporphyrin  (cytosol)

64. protoporphyrinogen oxidase (anaerobic) (rxn09180_c), EC 1.3.3.4
   3 Fumarate + ProtoporphyrinogenIX <-> 3 Succinate + Protoporphyrin  (cytosol)

65. DNA replication (dna_rxn)
   dATP + 0.5 dCTP + TTP + 0.5 dGTP + 4 ATP + H2O -> DNA replication + 4 ADP + 4 Phosphate + PPi  (cytosol)

66. Myristicoyl-CoA desaturase (n-C14:0CoA -> n-C14:1CoA) (rxn09460_c)
   NADPH + O2 + 2 H+ + Myristoyl-CoA <-> Tetradecenoyl-CoA + 2 H2O + NADP  (cytosol)

67. fatty acid oxidation (double bonds on even num. carbon), peroxisomal (rxn09472_c)
   6 H2O + 6 NAD + NADPH + 6 O2 + 6 CoA + Tetradecenoyl-CoA <-> 6 NADH + NADP + 7 Acetyl-CoA + 6 H2O2 + 6 H+  (cytosol)

68. Acetyl-Coa Carboxylase (Biotin-Dependent) (rxn34705_c), EC 6.4.1.2
   Acetyl-CoA + Carboxybiotin-carboxyl-carrier protein <-> Malonyl-CoA + Holo-[carboxylase]  (cytosol)
   Genes: cdf:CD630_19370 or cdf:CD630_19360

69. biotin carboxylase (rxn34708_c), EC 6.3.4.14
   ATP + H2CO3 + Holo-[carboxylase] <-> Carboxybiotin-carboxyl-carrier protein + ADP + Phosphate + H+  (cytosol)
   Genes: cdf:CD630_19380

70. Fatty acid oxidation (double bond on even num. carbon), peroxisomal (rxn09468_c)
   8 H2O + 8 NAD + NADPH + 8 O2 + 8 CoA + Octadecenoyl-CoA <-> 8 NADH + NADP + 9 Acetyl-CoA + 8 H2O2 + 8 H+  (cytosol)

71. FA_Synth (rxn30666_c)
   H2O + 7 ATP + 14 NADPH + 8 Acetyl-CoA + 6 H+ -> 14 NADP + 7 ADP + 7 Phosphate + 8 CoA + Palmitate  (cytosol)

72. Phospholipase A1 (phosphatidate, n-C16:0) (periplasm) (rxn09126_c), EC 3.1.1.32
   H2O + 1,2-dihexadecanoyl-sn-glycerol 3-phosphate <-> 2-hexadecanoyl-sn-glycerol 3-phosphate + H+ + Palmitate  (cytosol)

73. Lysophospholipase L2 (2-acylglycerophosphotidate, n-C16:0) (rxn08820_c), EC 3.1.1.5
   H2O + 2-hexadecanoyl-sn-glycerol 3-phosphate <-> 2 H+ + Glycerol-3-phosphate + Palmitate  (cytosol)

74. Phosphatidylglycerol synthase (n-C14:0) (rxn09109_c), EC 2.7.8.5
   CDP-1,2-ditetradecanoylglycerol + Glycerol-3-phosphate <-> Phosphatidylglycerophosphate ditetradecanoyl + CMP  (cytosol)

75. Phosphatidylglycerol synthase (n-C16:0) (rxn09111_c), EC 2.7.8.5
   CDP-1,2-dihexadecanoylglycerol + Glycerol-3-phosphate <-> Phosphatidylglycerophosphate dihexadecanoyl + CMP  (cytosol)

76. Lysophospholipase L1 (2-acylglycerophosphotidate, n-C18:0) (periplasm) (rxn08801_c), EC 3.1.1.5
   1-octadecanoyl-sn-glycerol 3-phosphate + H2O <-> H+ + Glycerol-3-phosphate + ocdca  (cytosol)

77. glycerol-3-phosphate acyltransferase (C14:0) (rxn08547_c), EC 2.3.1.15
   Glycerol-3-phosphate + Myristoyl-ACP <-> ACP + 1-tetradecanoyl-sn-glycerol 3-phosphate  (cytosol)

78. 1-tetradecanoyl-sn-glycerol 3-phosphate O-acyltransferase (n-C14:0) (rxn08084_c), EC 2.3.1.51
   1-tetradecanoyl-sn-glycerol 3-phosphate + H+ + Myristoyl-ACP <-> 1,2-ditetradecanoyl-sn-glycerol 3-phosphate + ACP  (cytosol)

79. diacylglycerol kinase (n-C14:0) (rxn08295_c), EC 2.7.1.107
   ATP + 1,2-Diacyl-sn-glycerol ditetradecanoyl <-> 1,2-ditetradecanoyl-sn-glycerol 3-phosphate + ADP  (cytosol)

80. myristoyl-1-acylglycerol-3-phosphate O-acyltransferase (rxn10212_c), EC 2.3.1.51
   H+ + Myristoyl-CoA + 1-tetradecanoyl-sn-glycerol 3-phosphate <-> CoA + 1,2-ditetradecanoyl-sn-glycerol 3-phosphate  (cytosol)

81. CDP-Diacylglycerol pyrophostatase (n-C14:0) (rxn08200_c), EC 3.6.1.26
   CDP-1,2-ditetradecanoylglycerol + H2O <-> CMP + H+ + 1,2-ditetradecanoyl-sn-glycerol 3-phosphate  (cytosol)

82. Phospholipase A2 (phosphatidate, n-C18:0) (periplasm) (rxn09149_c), EC 3.1.1.4
   H2O + 1,2-dioctadecanoyl-sn-glycerol 3-phosphate <-> 2 H+ + ocdca + 1-octadecanoyl-sn-glycerol 3-phosphate  (cytosol)

83. Cofactor Pool (cofactor_rxn)
   0.005 BIOT + 0.005 PAN + 0.005 Pyridoxol + 0.005 Folate + 0.005 Nicotinamide + 0.005 ABEE + 0.005 Riboflavin + 0.005 Thiamin + 0.005 Co2+ + 0.005 Mn2+ + 0.005 Mg + 0.005 Na+ + 0.005 Ca2+ + 0.005 Fe2+ + 0.005 K+ + 0.005 Cl- + 0.005 Acetyl-CoA + 0.0005 CoA + 0.0005 FAD + 0.005 NAD + 0.005 NADH + 0.005 NADP + 0.005 NADPH + 0.005 ATP + 0.005 ADP + 0.5 Phosphate + 0.005 PPi + 0.005 GTP + 0.005 GDP -> Cofactor Pool  (cytosol)

84. RNA transcription (rna_rxn)
   0.5 CTP + 0.5 UTP + 2 ATP + 0.5 GTP + H2O -> RNA transcription + 2 ADP + 2 Phosphate + PPi  (cytosol)

85. stearoyl-CoA desaturase (n-C18:0CoA -> n-C18:1CoA) (rxn09458_c)
   NADPH + O2 + 2 H+ + strcoa <-> Octadecenoyl-CoA + 2 H2O + NADP  (cytosol)

86. diacylglycerol kinase (n-C16:0) (rxn34879_c), EC 2.7.1.107
   1,2-Diacyl-sn-glycerol dihexadecanoyl + ATP <-> ADP + 1,2-dihexadecanoyl-sn-glycerol 3-phosphate  (cytosol)

87. CDP-diacylglycerol synthetase (n-C16:0) (rxn08309_c), EC 2.7.7.41
   1,2-dihexadecanoyl-sn-glycerol 3-phosphate + CTP <-> PPi + H+ + CDP-1,2-dihexadecanoylglycerol  (cytosol)

88. Sodium Pump (rxn18910_c), EC 3.6.3.9, 7.2.2.l
   H2O [extracellular] + ATP [cytosol] + 2 K+ [extracellular] + 3 Na+ [extracellular] <-> 2 K+ [cytosol] + 3 Na+ [cytosol] + ADP [cytosol] + Phosphate [cytosol] + H+ [cytosol]

89. palmitoyl-UDP-glucosyltransferase (monoglucosyl) (rxn10280_c)
   UDP-glucose + 1,2-Diacyl-sn-glycerol dihexadecanoyl <-> Monoglucosyl-1,2 dipalmitoylglycerol + UDP  (cytosol)

90. palmitoyl-UDP-glucosyltransferase (diglucosyl) (rxn10271_c)
   UDP-glucose + Monoglucosyl-1,2 dipalmitoylglycerol <-> Diglucosyl-1,2 dipalmitoylglycerol + UDP  (cytosol)

91. Aminotransferase (rxn11347_c)
   L-Methionine + 3MOP <-> L-Isoleucine + 4-methylthio 2-oxobutyrate  (cytosol)

92. Hydrogen selenide:NADP+ oxidoreductase (rxn06418_c), EC 1.8.1.2
   3 H2O + 3 NADPH + Selenide <-> 3 NADP + 10 H+ + Selenite  (cytosol)

93. cardiolipin hydrolase (periplasm, n-C18:0) (rxn08224_c)
   cardiolipin tetraoctadecanoyl + H2O <-> 1,2-dioctadecanoyl-sn-glycerol 3-phosphate + Phosphatidylglycerol dioctadecanoyl  (cytosol)

94. cardiolipin synthase (periplasmic, n-C18:0) (rxn08231_c)
   2 Phosphatidylglycerol dioctadecanoyl <-> Glycerol + cardiolipin tetraoctadecanoyl  (cytosol)

Genes: cpo:COPRO5265_1143, cdc:CD196_0734, pdc:CDIF630_02416, meku:HUW50_01510, ctyk:CTK_C04620, pdc:CDIF630_03024, cdc:CD196_2625, roc:HF520_02550, dtn:DTL3_1149, csq:CSCA_5254, phx:KGNDJEFE_00736, pdc:CDIF630_03047, carg:RSJ17_10895, bacy:QF06_16205, micg:GJV80_20440, cdf:CD630_18980, eat:EAT1b_2208, cdrk:B9W14_18950, bacq:DOE78_23035, cno:NT01CX_2157, aqt:FN924_06715, cbk:CLL_A3205, cdf:CD630_35630, aur:HMPREF9243_1865, ctyk:CTK_C04630, pek:FFJ24_018405, cdc:CD196_1488, ddr:Deide_2p01850, cbol:CGC65_22710, gxy:GLX_04210, enr:H650_10540, enf:AKI40_0896, kna:B0W47_00965, vcx:VAA049_1151, ksc:CD178_02739, pzu:PHZ_c0552, cko:CKO_00437, mbas:ALGA_0699, ddf:DEFDS_0740, gpa:GPA_18190, mls:MSLAZ_1145, nap:C3L23_05350, hebr:AEBR_0662, sul:SYO3AOP1_1477, mfz:AOB57_012800, mbu:Mbur_1899, gph:GEMMAAP_03145, amyt:AMYT_2173, cdrk:B9W14_01885, emt:CPZ25_011810, brn:D1F64_13535, gtl:EP073_00665, acp:A2cp1_2397, mpli:E1742_00420, gba:J421_2715, tjr:TherJR_1765, mpy:Mpsy_3013, mzi:HWN40_06070, minf:MESINF_0020, jal:BZG29_19220, wen:wHa_01880, clj:CLJU_c28290, aar:Acear_0873, csq:CSCA_1944, orm:HTY61_05640, aell:AELL_1564, mmaz:MmTuc01_3093, afl:Aflv_1936, kst:KSMBR1_1896, mpz:Marpi_0688, mgm:Mmc1_2943, pdc:CDIF630_00650, ome:OLMES_3581, mbu:Mbur_2108, mev:Metev_1159, cpaf:C6V80_04745, nap:C3L23_00405, ahs:AHALO_0538, apai:APAC_1791, pht:BLM14_10260, siv:SSIL_1915, pseg:D3H65_14115, cthd:CDO33_10005, micb:MicB006_2476, prg:RB151_009590, mro:MROS_1678, rtr:RTCIAT899_CH00165, toc:Toce_0214, vbs:EGM51_15505, hpaz:K756_11830, cdf:CD630_15340, cdf:CD630_01180, cdf:CD630_21991, pdc:CDIF630_02671, cdf:CD630_01160, pdc:CDIF630_02670, cdf:CD630_21980, pfu:PF1771, cdf:CD630_01170, cdf:CD630_21970, pdc:CDIF630_02672, cdf:CD630_01150, pdc:CDIF630_02669, pdc:CDIF630_02431, hhy:Halhy_4875, mhi:Mhar_2273, dto:TOL2_C35980, dwd:DSCW_49790, cdc:CD196_1330, cdf:CD630_08100, rpj:N234_36945, dat:HRM2_16600, bbp:BBPR_1114, cdf:CD630_01300, cdf:CD630_08180, cdc:CD196_0374, cdf:CD630_30950, cdc:CD196_2927, cdf:CD630_31360, cdf:CD630_31150, cdf:CD630_31240, pdc:CDIF630_03362, cdc:CD196_2731, cdf:CD630_08330, cdc:CD196_1084, ols:Olsu_1422, pfla:Pflav_073950, cdf:CD630_15940, cdf:CD630_16650, cdf:CD630_18250, pdc:CDIF630_02610, rsa:RSal33209_0845, tsh:Tsac_1655, cdf:CD630_22330, cdf:CD630_22310, cdf:CD630_22320, cdc:CD196_1175, txy:Thexy_1257, oho:Oweho_1258, dal:Dalk_2742, kst:KSMBR1_2007, now:GBF35_11770, noa:BKM31_32915, carg:RSJ17_11065, taci:TDSAC_1224, cdc:CD196_2312, cdf:CD630_28020, psf:PSE_3210, cdf:CD630_34280, mfs:MFS40622_0928, cdc:CD196_3203, fbt:D770_25305, vei:Veis_0353, lagg:B0E33_10030, rpd:RPD_1153, cace:CACET_c13400, dvn:HQ394_03370, siw:GH266_22410, pbor:BSF38_00473, pdc:CDIF630_01578, rxy:Rxyl_1354, pdc:CDIF630_01434, cdc:CD196_2070, rhj:HZY79_12550, cdc:CD196_1726, cdf:CD630_07230, cdf:CD630_19380, cdf:CD630_19370, cdf:CD630_19360, ctc:CTC_02417, slp:Slip_1534, pca:Pcar_2502, cdf:CD630_15820, llm:llmg_2331, mmob:F6R98_20975, cdf:CD630_27710, aba:Acid345_4728, cdc:CD196_2555, rhb:NY08_5174, cdf:CD630_15660, cdf:CD630_07280